Naphthalene degradation - Leisingera sp. M523
KEGG pathway leim00626
Organism: Leisingera sp. M523 (Prokaryotes > Bacteria > Alphaproteobacteria > Leisingera)
Derived from the reference map by orthology, which does not show that the pathway is active here.
Class: Metabolism > Xenobiotics biodegradation and metabolism

[Reactions]
* 1-Hydroxymethylnaphthalene => 1-Naphthaldehyde. 1-Hydroxymethylnaphthalene + NAD+ <=> 1-Naphthaldehyde + NADH + H+ (R06917, EC 1.1.1.1). Catalysed by alcohol dehydrogenase: K3557_01850; S-(hydroxymethyl)glutathione dehydrogenase / alcohol dehydrogenase: K3557_02535.
* (2-Naphthyl)methanol => 2-Naphthaldehyde. (2-Naphthyl)methanol + NAD+ <=> 2-Naphthaldehyde + NADH + H+ (R06927, EC 1.1.1.1). Catalysed by alcohol dehydrogenase: K3557_01850; S-(hydroxymethyl)glutathione dehydrogenase / alcohol dehydrogenase: K3557_02535.
